CoA synthesis in Shigella flexneri SFJ17B
Subsystem of AGORA2 Shigella flexneri SFJ17B, a genome-scale metabolic model of Shigella flexneri SFJ17B, version 2.01. It holds 11 reactions and 9 genes.

1. acyl-carrier protein synthase, EC 2.7.8.7
   apoprotein + CoA => acyl carrier protein + H+ + adenosine 3,5-bismonophosphate(4-)  (cytosol)
   Genes: SFJ1713_RS14990
   MetaNetX MNXR81542

2. 3-methyl-2-oxobutanoate hydroxymethyltransferase, EC 2.1.2.11
   3-methyl-2-oxobutanoate + H2O + 5,10-Methylenetetrahydrofolate => 2-Dehydropantoate + 5,6,7,8-Tetrahydrofolate  (cytosol)
   Genes: 754092.3.9.peg
   MetaNetX MNXR3626

3. 2-dehydropantoate 2-reductase, EC 1.1.1.169
   2-Dehydropantoate + H+ + NADPH => NADP+ + (R)-Pantoate  (cytosol)
   Genes: 754092.3.390.peg

4. pantothenate synthase, EC 6.3.2.1
   beta-alanine + ATP + (R)-Pantoate => AMP + H+ + (R)-Pantothenate + Diphosphate  (cytosol)
   Genes: 754092.3.10.peg
   MetaNetX MNXR4088

5. Pantothenate Kinase, EC 2.7.1.33
   ATP + (R)-Pantothenate => D-4-Phosphopantothenate + ADP + H+  (cytosol)
   Genes: 754092.3.3769_7.peg
   Rhea 16376; KEGG R03018; MetaNetX MNXR103050

6. Phosphopantothenate-Cysteine Ligase, EC 6.3.2.-, 6.3.2.5
   D-4-Phosphopantothenate + ATP + L-cysteine => N-((R)-4-Phosphopantothenoyl)-L-cysteine + AMP + H+ + Diphosphate  (cytosol)
   Genes: SFJ1713_RS21420
   Rhea 25159; KEGG R04230; MetaNetX MNXR103120

7. Phosphopantothenoylcysteine Decarboxylase, EC 4.1.1.36
   N-((R)-4-Phosphopantothenoyl)-L-cysteine + H+ => CO2 + Pantetheine 4-phosphate  (cytosol)
   Genes: 754092.3.4231.peg
   Rhea 16796; KEGG R03269; MetaNetX MNXR103098

8. Phosphopantetheine Adenylyltransferase (Ec 2.7.7.3)
   ATP + H+ + Pantetheine 4-phosphate => Dephospho-CoA + Diphosphate  (cytosol)
   Genes: 754092.3.4237_15.peg
   MetaNetX MNXR4514

9. Dephospho Coenzyme A Kinase, EC 2.7.1.24
   ATP + Dephospho-CoA => ADP + CoA + H+  (cytosol)
   Genes: 754092.3.44_12.peg
   Rhea 18248; KEGG R00130; MetaNetX MNXR97762

10. ATP:Pantothenate 4-Phosphotransferase, EC 2.7.1.33
   ATP + pantetheine <=> ADP + H+ + Pantetheine 4-phosphate  (cytosol)
   Genes: 754092.3.3769_7.peg
   MetaNetX MNXR5843

11. (R)-4-Phosphopantothenate:L-Cysteine Ligase Ec:6.3.2.5
   D-4-Phosphopantothenate + CTP + L-cysteine => N-((R)-4-Phosphopantothenoyl)-L-cysteine + CMP + H+ + Diphosphate  (cytosol)
   Genes: 754092.3.4231.peg
   MetaNetX MNXR4400

Genes: SFJ1713_RS14990, 754092.3.44_12.peg, 754092.3.390.peg, 754092.3.9.peg, 754092.3.10.peg, 754092.3.3769_7.peg, 754092.3.4231.peg, SFJ1713_RS21420, 754092.3.4237_15.peg